Path2Models BMID000000140458: Dioxin degradation
Organism: Pseudomonas putida S16
7 reactions and 23 genes.
The model assigns no subsystems; reactions are grouped by the KEGG pathway of their KEGG reaction, so a group may be only a fragment of its pathway. Arrows are two-way because the pipeline did not curate directions.

- H(+) + NADH(2-) + biphenyl + dioxygen <=> (1S,2R)-3-phenylcyclohexa-3,5-diene-1,2-diol + NAD(+) in the intracellular. biphenyl,NADH2:oxygen oxidoreductase (2,3-hydroxylating) (EC 1.14.12.18), encoded by PPS_2607.
- H(+) + biphenyl + dioxygen + NADPH <=> (1S,2R)-3-phenylcyclohexa-3,5-diene-1,2-diol + NADP(+) in the intracellular. biphenyl,NADH:oxygen oxidoreductase (2,3-hydroxylating) (EC 1.14.12.18), encoded by PPS_2607.
- H(+) + dioxygen + NADPH + 4-chlorobiphenyl <=> NADP(+) + (1S,2R)-3-(4-chlorophenyl)cyclohexa-3,5-diene-1,2-diol in the intracellular. R05262 (EC 1.14.12.18), encoded by PPS_2607.
- H(+) + NADH(2-) + dioxygen + 4-chlorobiphenyl <=> (1S,2R)-3-(4-chlorophenyl)cyclohexa-3,5-diene-1,2-diol + NAD(+) in the intracellular. biphenyl,NADH:oxygen oxidoreductase (2,3-hydroxylating) (EC 1.14.12.18), encoded by PPS_2607.
- H(+) + NADH(2-) + acetyl-CoA(4-) <=> CoA + acetaldehyde + NAD(+) in the intracellular. acetaldehyde:NAD+ oxidoreductase (CoA-acetylating) (EC 1.2.1.10), encoded by MetaCyc_GH0R_537_MONOMER or MetaCyc_GH0R_2024_MONOMER or MetaCyc_GH0R_2108_MONOMER or MetaCyc_GH0R_2112_MONOMER or MetaCyc_GH0R_2199_MONOMER or MetaCyc_GH0R_2216_MONOMER or MetaCyc_GH0R_2284_MONOMER or MetaCyc_GH0R_2295_MONOMER or MetaCyc_GH0R_2663_MONOMER or MetaCyc_GH0R_2737_MONOMER or MetaCyc_GH0R_2882_MONOMER or MetaCyc_GH0R_2902_MONOMER or MetaCyc_GH0R_3055_MONOMER or MetaCyc_GH0R_3099_MONOMER or MetaCyc_GH0R_3146_MONOMER or MetaCyc_GH0R_4029_MONOMER or MetaCyc_GH0R_4903_MONOMER or MetaCyc_GH0R_5048_MONOMER or MetaCyc_GH0R_5068_MONOMER.
- pyruvate + acetaldehyde <=> 4-hydroxy-2-oxopentanoate in the intracellular. 4-hydroxy-2-oxopentanoate pyruvate-lyase (acetaldehyde-forming) (EC 4.1.3.39), encoded by PPS_1433.
- (3E)-2-oxohex-3-enedioate <=> (3E)-2-oxohex-3-enedioate in the intracellular. R03966 (EC 5.3.2.-, 5.3.2.6), encoded by PPS_3124 or MetaCyc_GH0R_3082_MONOMER.